Anthocyanin biosynthesis in Escherichia coli MS 115-1
Subsystem of Escherichia_29 (cgj-tang/MAMBO_MCMC_run), a genome-scale metabolic model of Escherichia coli MS 115-1. It holds 6 reactions and 1 gene.
The model file names no subsystems; reactions are grouped by the subsystem or pathway that their identifiers have in BiGG, VMH, KEGG or MetaCyc, so a group may be only a fragment of its pathway.

- 4-Coumaroyl-CoA + Pelargonin <-> CoA + Pelargonidin 3-O-beta-D-glucoside 5-O-(6-coumaroyl-beta-D-glucoside) in the cytosol_0. hydroxycinnamoyl CoA anthocyanidin 3 5 diglucoside 5 O glucoside 6 O hydroxycinnamoyltransferase (EC 2.3.1.153), encoded by fig|749537.3.peg.274.
- Caffeoyl-CoA + Cyanin <-> CoA + Cyanidin 3-glucoside 5-caffeoylglucoside in the cytosol_0. hydroxycinnamoyl CoA anthocyanidin 3 5 diglucoside 5 O glucoside 6 O hydroxycinnamoyltransferase (EC 2.3.1.153), encoded by fig|749537.3.peg.274.
- Caffeoyl-CoA + Delphin <-> CoA + Delphinidin 3-glucoside 5-caffoyl-glucoside in the cytosol_0. hydroxycinnamoyl CoA anthocyanidin 3 5 diglucoside 5 O glucoside 6 O hydroxycinnamoyltransferase (EC 2.3.1.153), encoded by fig|749537.3.peg.274.
- 4-Coumaroyl-CoA + Delphin <-> CoA + Delphinidin 3-O-beta-D-glucoside 5-O-(6-coumaroyl-beta-D-glucoside) in the cytosol_0. hydroxycinnamoyl CoA anthocyanidin 3 5 diglucoside 5 O glucoside 6 O hydroxycinnamoyltransferase (EC 2.3.1.153), encoded by fig|749537.3.peg.274.
- Caffeoyl-CoA + Pelargonin <-> CoA + Pelargonidin 3-glucoside 5-caffeoylglucoside in the cytosol_0. hydroxycinnamoyl CoA anthocyanidin 3 5 diglucoside 5 O glucoside 6 O hydroxycinnamoyltransferase (EC 2.3.1.153), encoded by fig|749537.3.peg.274.
- 4-Coumaroyl-CoA + Cyanin <-> CoA + Cyanidin 3-O-beta-D-glucoside 5-O-(6-coumaroyl-beta-D-glucoside) in the cytosol_0. hydroxycinnamoyl CoA anthocyanidin 3 5 diglucoside 5 O glucoside 6 O hydroxycinnamoyltransferase (EC 2.3.1.153), encoded by fig|749537.3.peg.274.